One subsystem of BC (cumbof/muODE), a genome-scale metabolic model of an organism or community that the file does not name: 75 reactions and 9 genes.

- H+ + NADH + (2E)-Dodecenoyl-[acp] => NAD + Dodecanoyl-ACP in the cytosol. Dodecanoyl-[acyl-carrier protein]:malonyl-CoA C-acyltransferase(decarboxylating, oxoacyl- and enoyl-reducing) (EC 2.3.1.85, 2.3.1.86), encoded by CP022412_2_1114 or CP022412_2_3154 or CP022412_2_421 or CP022412_2_980. KEGG R04724; MetaNetX MNXR109080.
- H+ + Dodecanoyl-ACP + Malonyl-acyl-carrierprotein- => CO2 + 3-oxotetradecanoyl-acp + ACP in the cytosol. dodecanoyl-[acyl-carrier-protein]:malonyl-[acyl-carrier-protein] C-acyltransferase (decarboxylating) (EC 2.3.1.85, 2.3.1.86), encoded by CP022412_2_1114 or CP022412_2_1161 or CP022412_2_2322 or CP022412_2_421 or CP022412_2_848 or CP022412_2_980. KEGG R04726; MetaNetX MNXR109082.
- NADP + HMA <=> H+ + NADPH + 3-oxotetradecanoyl-acp in the cytosol. (3R)-3-Hydroxytetradecanoyl-[acyl-carrier-protein]:NADP+ oxidoreductase (EC 2.3.1.85, 2.3.1.86), encoded by CP022412_2_1114 or CP022412_2_1131 or CP022412_2_421 or CP022412_2_980. KEGG R04566; MetaNetX MNXR94944.
- (R)-3-Hydroxybutanoyl-[acyl-carrier protein] => H2O + But-2-enoyl-[acyl-carrier protein] in the cytosol. (3R)-3-Hydroxybutanoyl-[acyl-carrier-protein] hydro-lyase (EC 4.2.1.59), encoded by CP022412_2_1436. KEGG R04428; MetaNetX MNXR94886.
- H+ + NADH + But-2-enoyl-[acyl-carrier protein] => NAD + Butyryl-ACP in the cytosol. Butyryl-[acyl-carrier protein]:malonyl-CoA C-acyltransferase(decarboxylating, oxoacyl- and enoyl-reducing) (EC 2.3.1.85, 2.3.1.86), encoded by CP022412_2_1114 or CP022412_2_3154 or CP022412_2_421 or CP022412_2_980. KEGG R04429; MetaNetX MNXR108883.
- H+ + Butyryl-ACP + Malonyl-acyl-carrierprotein- => CO2 + 3-Oxohexanoyl-[acp] + ACP in the cytosol. butyryl-[acyl-carrier protein]:malonyl-[acyl-carrier-protein] C-acyltransferase (decarboxylating) (EC 2.3.1.85, 2.3.1.86), encoded by CP022412_2_1114 or CP022412_2_1161 or CP022412_2_2322 or CP022412_2_421 or CP022412_2_848 or CP022412_2_980. KEGG R04952; MetaNetX MNXR109245.
- NADP + D-3-Hydroxyhexanoyl-[acp] <=> H+ + NADPH + 3-Oxohexanoyl-[acp] in the cytosol. (3R)-3-Hydroxyhexanoyl-[acyl-carrier-protein]:NADP+ oxidoreductase (EC 2.3.1.85, 2.3.1.86), encoded by CP022412_2_1114 or CP022412_2_1131 or CP022412_2_421 or CP022412_2_980. KEGG R04953; MetaNetX MNXR94952.
- (R)-3-Hydroxyacyl-[acyl-carrier protein] <=> H2O + But-2-enoyl-[acyl-carrier protein] in the cytosol. 3-hydroxyacyl-[acyl-carrier-protein] dehydratase (n-C4:0) (EC 4.2.1.59), encoded by CP022412_2_1436.
- D-3-Hydroxyhexanoyl-[acp] <=> H2O + (2E)-Hexenoyl-[acp] in the cytosol. (3R)-3-Hydroxybutanoyl-[acyl-carrier-protein] hydro-lyase (EC 2.3.1.85, 2.3.1.86), encoded by CP022412_2_1114 or CP022412_2_1436 or CP022412_2_421 or CP022412_2_980. KEGG R04954; MetaNetX MNXR94887.
- H+ + NADH + (2E)-Hexenoyl-[acp] => NAD + Hexanoyl-ACP in the cytosol. Hexanoyl-[acyl-carrier protein]:malonyl-CoA C-acyltransferase(decarboxylating, oxoacyl- and enoyl-reducing) (EC 2.3.1.85, 2.3.1.86), encoded by CP022412_2_1114 or CP022412_2_3154 or CP022412_2_421 or CP022412_2_980. KEGG R04955; MetaNetX MNXR109246.
- H+ + Hexanoyl-ACP + Malonyl-acyl-carrierprotein- => CO2 + 3-oxooctanoyl-acp + ACP in the cytosol. hexanoyl-[acyl-carrier protein]:malonyl-[acyl-carrier-protein] C-acyltransferase (decarboxylating) (EC 2.3.1.85, 2.3.1.86), encoded by CP022412_2_1114 or CP022412_2_1161 or CP022412_2_2322 or CP022412_2_421 or CP022412_2_848 or CP022412_2_980. KEGG R04957; MetaNetX MNXR109248.
- NADP + (R)-3-Hydroxyoctanoyl-[acyl-carrier protein] <=> H+ + NADPH + 3-oxooctanoyl-acp in the cytosol. (3R)-3-Hydroxyoctanoyl-[acyl-carrier-protein]:NADP+ oxidoreductase (EC 2.3.1.85, 2.3.1.86), encoded by CP022412_2_1114 or CP022412_2_1131 or CP022412_2_421 or CP022412_2_980. KEGG R04536; MetaNetX MNXR94953.
- R-3-hydroxypalmitoyl-acyl-carrierprotein- <=> H2O + (2E)-Hexadecenoyl-[acp] in the cytosol. (3R)-3-Hydroxypalmitoyl-[acyl-carrier-protein] hydro-lyase (EC 2.3.1.85, 2.3.1.86), encoded by CP022412_2_1114 or CP022412_2_1436 or CP022412_2_421 or CP022412_2_980. KEGG R04544; MetaNetX MNXR94881.
- H+ + NADH + (2E)-Hexadecenoyl-[acp] => NAD + hexadecanoyl-acp in the cytosol. Hexadecanoyl-[acyl-carrier protein]:malonyl-CoA C-acyltransferase(decarboxylating, oxoacyl- and enoyl-reducing) (EC 2.3.1.85, 2.3.1.86), encoded by CP022412_2_1114 or CP022412_2_3154 or CP022412_2_421 or CP022412_2_980. KEGG R04969; MetaNetX MNXR109258.
- H+ + NADH + (2E)-Hexadecenoyl-[acp] => NAD + Palmitoyl-ACP in the cytosol. trans hexadecenoyl-[acp] reductase (EC 1.3.1.9), encoded by CP022412_2_3154.
- H+ + Malonyl-acyl-carrierprotein- + Palmitoyl-ACP => CO2 + ACP + 3-Oxooctadecanoyl-[acyl-carrier protein] in the cytosol. 3-oxoacyl-[acyl-carrier-protein] synthase (n-C18:0) (EC 2.3.1.179, 2.3.1.41), encoded by CP022412_2_848.
- H+ + NADPH + 3-Oxooctadecanoyl-[acyl-carrier protein] <=> NADP + R-3-Hydroxyoctadecanoyl-acyl-carrierprotein- in the cytosol. 3-oxoacyl-[acyl-carrier-protein] reductase (n-C18:0) (EC 1.1.1.100), encoded by CP022412_2_1131.
- R-3-Hydroxyoctadecanoyl-acyl-carrierprotein- => H2O + trans-octadec-2-enoyl-[acyl-carrier protein] in the cytosol. 3-hydroxyacyl-[acyl-carrier-protein] dehydratase (n-C18:0) (EC 4.2.1.59), encoded by CP022412_2_1436. KEGG R07764; MetaNetX MNXR94883.
- (R)-3-Hydroxyoctanoyl-[acyl-carrier protein] => H2O + (2E)-Octenoyl-[acp] in the cytosol. (3R)-3-Hydroxybutanoyl-[acyl-carrier-protein] hydro-lyase (EC 2.3.1.85, 2.3.1.86), encoded by CP022412_2_1114 or CP022412_2_1436 or CP022412_2_421 or CP022412_2_980. KEGG R04537; MetaNetX MNXR94888.
- H+ + NADH + (2E)-Octenoyl-[acp] => NAD + Octanoyl-ACP in the cytosol. Octanoyl-[acyl-carrier protein]:malonyl-CoA C-acyltransferase(decarboxylating, oxoacyl- and enoyl-reducing) (EC 2.3.1.85, 2.3.1.86), encoded by CP022412_2_1114 or CP022412_2_3154 or CP022412_2_421 or CP022412_2_980. KEGG R04958; MetaNetX MNXR109249.
- H+ + Octanoyl-ACP + Malonyl-acyl-carrierprotein- => CO2 + 3-oxodecanoyl-acp + ACP in the cytosol. Octanoyl-[acyl-carrier protein]:malonyl-[acyl-carrier-protein] C-acyltransferase (decarboxylating) (EC 2.3.1.85, 2.3.1.86), encoded by CP022412_2_1114 or CP022412_2_1161 or CP022412_2_2322 or CP022412_2_421 or CP022412_2_848 or CP022412_2_980. KEGG R04960; MetaNetX MNXR109251.
- H+ + NADPH + 3-oxodecanoyl-acp => NADP + (R)-3-Hydroxydecanoyl-[acyl-carrier protein] in the cytosol. (3R)-3-Hydroxydecanoyl-[acyl-carrier-protein]:NADP+ oxidoreductase (EC 2.3.1.85, 2.3.1.86), encoded by CP022412_2_1114 or CP022412_2_1131 or CP022412_2_421 or CP022412_2_980. KEGG R04534; MetaNetX MNXR94941.
- (R)-3-Hydroxydecanoyl-[acyl-carrier protein] <=> H2O + (2E)-Decenoyl-[acp] in the cytosol. (3R)-3-Hydroxybutanoyl-[acyl-carrier-protein] hydro-lyase (EC 2.3.1.85, 2.3.1.86), encoded by CP022412_2_1114 or CP022412_2_1436 or CP022412_2_421 or CP022412_2_980. KEGG R04535; MetaNetX MNXR94876.
- H+ + NADH + (2E)-Decenoyl-[acp] => NAD + Decanoyl-ACP in the cytosol. Decanoyl-[acyl-carrier protein]:malonyl-CoA C-acyltransferase(decarboxylating, oxoacyl- and enoyl-reducing) (EC 2.3.1.85, 2.3.1.86), encoded by CP022412_2_1114 or CP022412_2_3154 or CP022412_2_421 or CP022412_2_980. KEGG R04961; MetaNetX MNXR109252.
- H+ + Decanoyl-ACP + Malonyl-acyl-carrierprotein- => CO2 + 3-oxododecanoyl-acp + ACP in the cytosol. Decanoyl-[acyl-carrier protein]:malonyl-[acyl-carrier-protein] C-acyltransferase (decarboxylating) (EC 2.3.1.85, 2.3.1.86), encoded by CP022412_2_1114 or CP022412_2_1161 or CP022412_2_2322 or CP022412_2_421 or CP022412_2_848 or CP022412_2_980. KEGG R04963; MetaNetX MNXR109254.
- NADP + D-3-Hydroxydodecanoyl-[acp] <=> H+ + NADPH + 3-oxododecanoyl-acp in the cytosol. (3R)-3-Hydroxydodecanoyl-[acyl-carrier-protein]:NADP+ oxidoreductase (EC 2.3.1.85, 2.3.1.86), encoded by CP022412_2_1114 or CP022412_2_1131 or CP022412_2_421 or CP022412_2_980. KEGG R04964; MetaNetX MNXR94942.
- HMA <=> H2O + (2E)-Tetradecenoyl-[acp] in the cytosol. (3R)-3-Hydroxypalmitoyl-[acyl-carrier-protein] hydro-lyase (EC 2.3.1.85, 2.3.1.86), encoded by CP022412_2_1114 or CP022412_2_1436 or CP022412_2_421 or CP022412_2_980. KEGG R04568; MetaNetX MNXR94879.
- H+ + NADH + (2E)-Tetradecenoyl-[acp] => NAD + Myristoyl-ACP in the cytosol. Tetradecanoyl-[acyl-carrier protein]:malonyl-CoA C-acyltransferase(decarboxylating, oxoacyl- and enoyl-reducing) (EC 2.3.1.85, 2.3.1.86), encoded by CP022412_2_1114 or CP022412_2_3154 or CP022412_2_421 or CP022412_2_980. KEGG R04966; MetaNetX MNXR109255.
- H+ + Myristoyl-ACP + Malonyl-acyl-carrierprotein- => CO2 + 3-oxohexadecanoyl-acp + ACP in the cytosol. Tetradecanoyl-[acyl-carrier protein]:malonyl-[acyl-carrier-protein] C-acyltransferase (decarboxylating) (EC 2.3.1.85, 2.3.1.86), encoded by CP022412_2_1114 or CP022412_2_1161 or CP022412_2_2322 or CP022412_2_421 or CP022412_2_848 or CP022412_2_980. KEGG R04968; MetaNetX MNXR109257.
- NADP + R-3-hydroxypalmitoyl-acyl-carrierprotein- <=> H+ + NADPH + 3-oxohexadecanoyl-acp in the cytosol. (3R)-3-Hydroxypalmitoyl-[acyl-carrier-protein]:NADP+ oxidoreductase (EC 2.3.1.85, 2.3.1.86), encoded by CP022412_2_1114 or CP022412_2_1131 or CP022412_2_421 or CP022412_2_980. KEGG R04543; MetaNetX MNXR94946.
- NADP + (R)-3-Hydroxybutanoyl-[acyl-carrier protein] <=> H+ + NADPH + Acetoacetyl-ACP in the cytosol. (3R)-3-Hydroxybutanoyl-[acyl-carrier protein]:NADP+ oxidoreductase (EC 2.3.1.85, 2.3.1.86), encoded by CP022412_2_1114 or CP022412_2_1131 or CP022412_2_421 or CP022412_2_980. KEGG R04533; MetaNetX MNXR94951.
- H+ + Malonyl-acyl-carrierprotein- + Acetyl-ACP => CO2 + Acetoacetyl-ACP + ACP in the cytosol. Acyl-[acyl-carrier-protein]:malonyl-[acyl-carrier-protein] C-acyltransferase (decarboxylating) (EC 2.3.1.85, 2.3.1.86), encoded by CP022412_2_1114 or CP022412_2_1161 or CP022412_2_2322 or CP022412_2_421 or CP022412_2_848 or CP022412_2_980. KEGG R04355; MetaNetX MNXR100912.
- H+ + NADPH + 4-methyl-3-oxo-hexanoyl-ACP <=> NADP + 4-methyl-3-hydroxy-hexanoyl-ACP in the cytosol. 4-methyl-3-oxo-hexanoyl-ACP:NADP+ oxidoreductase (EC 1.1.1.100), encoded by CP022412_2_1131.
- H+ + NADPH + 6-methyl-3-oxo-octanoyl-ACP <=> NADP + 6-methyl-3-hydroxy-octanoyl-ACP in the cytosol. 6-methyl-3-oxo-octanoyl-ACP:NADP+ oxidoreductase (EC 1.1.1.100), encoded by CP022412_2_1131.
- H+ + NADPH + 8-methyl-3-oxo-decanoyl-ACP <=> NADP + 8-methyl-3-hydroxy-decanoyl-ACP in the cytosol. 8-methyl-3-oxo-decanoyl-ACP:NADP+ oxidoreductase (EC 1.1.1.100), encoded by CP022412_2_1131.
- H+ + NADPH + 10-methyl-3-oxo-dodecanoyl-ACP <=> NADP + 10-methyl-3-hydroxy-dodecanoyl-ACP in the cytosol. 10-methyl-3-oxo-dodecanoyl-ACP:NADP+ oxidoreductase (EC 1.1.1.100), encoded by CP022412_2_1131.
- H+ + NADPH + 12-methyl-3-oxo-tetra-decanoyl-ACP <=> NADP + 12-methyl-3-hydroxy-tetra-decanoyl-ACP in the cytosol. 12-methyl-3-oxo-tetra-decanoyl-ACP:NADP+ oxidoreductase (EC 1.1.1.100), encoded by CP022412_2_1131.
- H+ + NADPH + 14-methyl-3-oxo-hexa-decanoyl-ACP <=> NADP + 14-methyl-3-hydroxy-hexa-decanoyl-ACP in the cytosol. 14-methyl-3-oxo-hexa-decanoyl-ACP:NADP+ oxidoreductase (EC 1.1.1.100), encoded by CP022412_2_1131.
- H+ + NADPH + 5-methyl-3-oxo-hexanoyl-ACP <=> NADP + 5-methyl-3-hydroxy-hexanoyl-ACP in the cytosol. 5-methyl-3-oxo-hexanoyl-ACP:NADP+ oxidoreductase (EC 1.1.1.100), encoded by CP022412_2_1131.
- H+ + NADPH + 7-methyl-3-oxo-octanoyl-ACP <=> NADP + 7-methyl-3-hydroxy-octanoyl-ACP in the cytosol. 7-methyl-3-oxo-octanoyl-ACP:NADP+ oxidoreductase (EC 1.1.1.100), encoded by CP022412_2_1131.
- H+ + NADPH + 9-methyl-3-oxo-decanoyl-ACP <=> NADP + 9-methyl-3-hydroxy-decanoyl-ACP in the cytosol. 9-methyl-3-oxo-decanoyl-ACP:NADP+ oxidoreductase (EC 1.1.1.100), encoded by CP022412_2_1131.
- H+ + NADPH + 11-methyl-3-oxo-dodecanoyl-ACP <=> NADP + 11-methyl-3-hydroxy-dodecanoyl-ACP in the cytosol. 11-methyl-3-oxo-dodecanoyl-ACP:NADP+ oxidoreductase (EC 1.1.1.100), encoded by CP022412_2_1131.
- H+ + NADPH + 13-methyl-3-oxo-tetra-decanoyl-ACP <=> NADP + 13-methyl-3-hydroxy-tetra-decanoyl-ACP in the cytosol. 13-methyl-3-oxo-tetra-decanoyl-ACP:NADP+ oxidoreductase (EC 1.1.1.100), encoded by CP022412_2_1131.
- H+ + NADPH + 15-methyl-3-oxo-hexa-decanoyl-ACP <=> NADP + 15-methyl-3-hydroxy-hexa-decanoyl-ACP in the cytosol. 15-methyl-3-oxo-hexa-decanoyl-ACP:NADP+ oxidoreductase (EC 1.1.1.100), encoded by CP022412_2_1131.
- H+ + NADPH + 4-methyl-3-oxo-pentanoyl-ACP <=> NADP + 4-methyl-3-hydroxy-pentanoyl-ACP in the cytosol. 4-methyl-3-oxo-pentanoyl-ACP:NADP+ oxidoreductase (EC 1.1.1.100), encoded by CP022412_2_1131.
- H+ + NADPH + 6-methyl-3-oxo-heptanoyl-ACP <=> NADP + 6-methyl-3-hydroxy-heptanoyl-ACP in the cytosol. 6-methyl-3-oxo-heptanoyl-ACP:NADP+ oxidoreductase (EC 1.1.1.100), encoded by CP022412_2_1131.
- H+ + NADPH + 8-methyl-3-oxo-nonanoyl-ACP <=> NADP + 8-methyl-3-hydroxy-nonanoyl-ACP in the cytosol. 8-methyl-3-oxo-nonanoyl-ACP:NADP+ oxidoreductase (EC 1.1.1.100), encoded by CP022412_2_1131.
- H+ + NADPH + 10-methyl-3-oxo-undecanoyl-ACP <=> NADP + 10-methyl-3-hydroxy-undecanoyl-ACP in the cytosol. 10-methyl-3-oxo-undecanoyl-ACP:NADP+ oxidoreductase (EC 1.1.1.100), encoded by CP022412_2_1131.
- H+ + NADPH + 12-methyl-3-oxo-tridecanoyl-ACP <=> NADP + 12-methyl-3-hydroxy-tridecanoyl-ACP in the cytosol. 12-methyl-3-oxo-tridecanoyl-ACP:NADP+ oxidoreductase (EC 1.1.1.100), encoded by CP022412_2_1131.
- H+ + NADPH + 14-methyl-3-oxo-pentadecanoyl-ACP <=> NADP + 14-methyl-3-hydroxy-pentadecanoyl-ACP in the cytosol. 14-methyl-3-oxo-pentadecanoyl-ACP:NADP+ oxidoreductase (EC 1.1.1.100), encoded by CP022412_2_1131.
- H+ + NADPH + 3-Oxooctodecanoyl-ACP <=> NADP + 3-Hydroxyoctodecanoyl-ACP in the cytosol. 3-Hydroxyoctodecanoyl-ACP:NADP+ oxidoreductase (EC 1.1.1.100), encoded by CP022412_2_1131.
- H+ + NADH + trans-2,3-Dehydroacyl-[acyl-carrier protein] => NAD + Acyl-[acyl-carrier protein] in the cytosol. acyl-[acyl-carrier-protein]:NAD+ oxidoreductase (EC 1.3.1.9), encoded by CP022412_2_3154. KEGG R01403; MetaNetX MNXR106970.
- R-3-hydroxypalmitoyl-acyl-carrierprotein- <=> H2O + 2-Hexadecenoyl-[acyl-carrier protein] in the cytosol. (3R)-3-Hydroxypalmitoyl-[acyl-carrier protein] hydro-lyase (EC 4.2.1.59), encoded by CP022412_2_1436.
- H+ + NADH + (2E)-Octadecenoyl-[acp] => NAD + Stearoyl-[acyl-carrier protein] in the cytosol. rxn07579 (EC 1.3.1.9), encoded by CP022412_2_3154. KEGG R07765; MetaNetX MNXR111353.
- H+ + Malonyl-acyl-carrierprotein- + cis-dec-3-enoyl-[acyl-carrier protein] => CO2 + ACP + 3-oxo-cis-dodec-5-enoyl-[acyl-carrier protein] in the cytosol. 3-oxoacyl-[acyl-carrier-protein] synthase (n-C12:1) (EC 2.3.1.179, 2.3.1.41), encoded by CP022412_2_848.
- H+ + NADPH + 3-oxo-cis-dodec-5-enoyl-[acyl-carrier protein] <=> NADP + (R)-3-hydroxy-cis-dodec-5-enoyl-[acyl-carrier protein] in the cytosol. 3-oxoacyl-[acyl-carrier-protein] reductase (n-C12:1) (EC 1.1.1.100), encoded by CP022412_2_1131.
- (R)-3-hydroxy-cis-dodec-5-enoyl-[acyl-carrier protein] => H2O + trans-3-cis-5-dodecenoyl-[acyl-carrier protein] in the cytosol. 3-hydroxyacyl-[acyl-carrier-protein] dehydratase (n-C12:1) (EC 4.2.1.59), encoded by CP022412_2_1436.
- H+ + NADH + trans-3-cis-5-dodecenoyl-[acyl-carrier protein] <=> NAD + cis-dodec-5-enoyl-[acyl-carrier protein] in the cytosol. enoyl-[acyl-carrier-protein] reductase (NADH) (n-C12:1) (EC 1.3.1.9), encoded by CP022412_2_3154.
- H+ + Malonyl-acyl-carrierprotein- + cis-dodec-5-enoyl-[acyl-carrier protein] => CO2 + ACP + 3-oxo-cis-myristol-7-eoyl-[acyl-carrier protein] in the cytosol. 3-oxoacyl-[acyl-carrier-protein] synthase (n-C14:1) (EC 2.3.1.179, 2.3.1.41), encoded by CP022412_2_848.
- H+ + NADPH + 3-oxo-cis-myristol-7-eoyl-[acyl-carrier protein] <=> NADP + (R)-3-hydroxy-cis-myristol-7-eoyl-[acyl-carrier protein] in the cytosol. 3-oxoacyl-[acyl-carrier-protein] reductase (n-C14:1) (EC 1.1.1.100), encoded by CP022412_2_1131.
- (R)-3-hydroxy-cis-myristol-7-eoyl-[acyl-carrier protein] => H2O + trans-3-cis-7-myristoleoyl-[acyl-carrier protein] in the cytosol. 3-hydroxyacyl-[acyl-carrier-protein] dehydratase (n-C14:1) (EC 4.2.1.59), encoded by CP022412_2_1436.
- H+ + NADH + trans-3-cis-7-myristoleoyl-[acyl-carrier protein] <=> NAD + Tetradecenoyl-ACP in the cytosol. enoyl-[acyl-carrier-protein] reductase (NADH) (n-C14:1) (EC 1.3.1.9), encoded by CP022412_2_3154.
- H+ + Malonyl-acyl-carrierprotein- + Tetradecenoyl-ACP => CO2 + ACP + 3-oxo-cis-palm-9-eoyl-[acyl-carrier protein] in the cytosol. 3-oxoacyl-[acyl-carrier-protein] synthase (n-C16:1) (EC 2.3.1.179, 2.3.1.41), encoded by CP022412_2_848.
- H+ + NADPH + 3-oxo-cis-palm-9-eoyl-[acyl-carrier protein] <=> NADP + (R)-3-hydroxy-cis-palm-9-eoyl-[acyl-carrier protein] in the cytosol. 3-oxoacyl-[acyl-carrier-protein] reductase (n-C16:1) (EC 1.1.1.100), encoded by CP022412_2_1131.
- (R)-3-hydroxy-cis-palm-9-eoyl-[acyl-carrier protein] => H2O + trans-3-cis-9-palmitoleoyl-[acyl-carrier protein] in the cytosol. 3-hydroxyacyl-[acyl-carrier-protein] dehydratase (n-C16:1) (EC 4.2.1.59), encoded by CP022412_2_1436.
- H+ + NADH + trans-3-cis-9-palmitoleoyl-[acyl-carrier protein] <=> NAD + Hexadecenoyl-ACP in the cytosol. enoyl-[acyl-carrier-protein] reductase (NADH) (n-C16:1) (EC 1.3.1.9), encoded by CP022412_2_3154.
- H+ + Malonyl-acyl-carrierprotein- + Hexadecenoyl-ACP => CO2 + ACP + 3-oxo-cis-vacc-11-enoyl-[acyl-carrier protein] in the cytosol. 3-oxoacyl-[acyl-carrier-protein] synthase (n-C18:1) (EC 2.3.1.179, 2.3.1.41), encoded by CP022412_2_848.
- H+ + NADPH + 3-oxo-cis-vacc-11-enoyl-[acyl-carrier protein] <=> NADP + (R)-3-hydroxy-cis-vacc-11-enoyl-[acyl-carrier protein] in the cytosol. 3-oxoacyl-[acyl-carrier-protein] reductase (n-C18:1) (EC 1.1.1.100), encoded by CP022412_2_1131.
- (R)-3-hydroxy-cis-vacc-11-enoyl-[acyl-carrier protein] => H2O + trans-3-cis-11-vacceoyl-[acyl-carrier protein] in the cytosol. 3-hydroxyacyl-[acyl-carrier-protein] dehydratase (n-C18:1) (EC 4.2.1.59), encoded by CP022412_2_1436.
- H+ + NADH + trans-3-cis-11-vacceoyl-[acyl-carrier protein] <=> NAD + Octadecenoyl-ACP in the cytosol. enoyl-[acyl-carrier-protein] reductase (NADH) (n-C18:1) (EC 1.3.1.9), encoded by CP022412_2_3154.
- 12 H+ + 8 NADPH + 4 Malonyl-acyl-carrierprotein- + Iso-C6:0 ACP => 4 CO2 + 4 H2O + 8 NADP + 4 ACP + Iso-C14:0 ACP in the cytosol. b-ketoacyl synthetase (Iso-C14:0) (EC 2.3.1.179, 2.3.1.41), encoded by CP022412_2_848.
- 12 H+ + 8 NADPH + 4 Malonyl-acyl-carrierprotein- + Iso-C7:0 ACP => 4 CO2 + 4 H2O + 8 NADP + 4 ACP + iso-C15:0 ACP in the cytosol. b-ketoacyl synthetase (Iso-C15:0) (EC 2.3.1.179, 2.3.1.41), encoded by CP022412_2_848.
- 15 H+ + 10 NADPH + 5 Malonyl-acyl-carrierprotein- + Fatty Acid (n-C5:0 ACP) => 5 CO2 + 5 H2O + 10 NADP + 5 ACP + pentadecanoyl-ACP (n-C15:0ACP) in the cytosol. b-ketoacyl synthetase (C15:0) (EC 2.3.1.179, 2.3.1.41), encoded by CP022412_2_848.
- 15 H+ + 10 NADPH + 5 Malonyl-acyl-carrierprotein- + Iso-C6:0 ACP => 5 CO2 + 5 H2O + 10 NADP + 5 ACP + Iso-C16:0 ACP in the cytosol. b-ketoacyl synthetase (Iso-C16:0) (EC 2.3.1.179, 2.3.1.41), encoded by CP022412_2_848.
- 18 H+ + 12 NADPH + 6 Malonyl-acyl-carrierprotein- + Fatty Acid (n-C5:0 ACP) => 6 CO2 + 6 H2O + 12 NADP + 6 ACP + heptadecanoyl-ACP (n-C17:0ACP) in the cytosol. b-ketoacyl synthetase (C17:0) (EC 2.3.1.179, 2.3.1.41), encoded by CP022412_2_848.

Subsystem: (5Z)-dodecenoate biosynthesis I